Achromobacter xylosoxidans GCA_034424905.1 (cristalzucsd/Achromobacter_xylosoxidans): Pentose phosphate pathway
Organism: Achromobacter xylosoxidans
11 reactions and 11 genes.
The model file names no subsystems; reactions are grouped by the subsystem or pathway that their identifiers have in BiGG, VMH, KEGG or MetaCyc, so a group may be only a fragment of its pathway.

- Sedoheptulose 1,7-bisphosphate <-> Dihydroxyacetone phosphate + D-Erythrose 4-phosphate in the cytoplasm. Sedoheptulose 1,7-bisphosphate D-glyceraldehyde-3-phosphate-lyase (EC 4.1.2.13), encoded by G_MDZ5628659__46__1 [MDZ5628659.1].
- Glyceraldehyde 3-phosphate + Sedoheptulose 7-phosphate <-> D-Erythrose 4-phosphate + D-Fructose 6-phosphate in the cytoplasm. Transaldolase (EC 2.2.1.2), encoded by G_MDZ5624525__46__1 [MDZ5624525.1] or G_MDZ5624525__46__1 [MDZ5624525.1].
- D-Xylulose 5-phosphate + D-Erythrose 4-phosphate <-> Glyceraldehyde 3-phosphate + D-Fructose 6-phosphate in the cytoplasm. Transketolase (EC 2.2.1.1), encoded by (G_MDZ5629611__46__1 [MDZ5629611.1] and G_MDZ5629612__46__1 [MDZ5629612.1]) or G_MDZ5629266__46__1 [MDZ5629266.1].
- Alpha-D-Ribose 5-phosphate + D-Xylulose 5-phosphate <-> Glyceraldehyde 3-phosphate + Sedoheptulose 7-phosphate in the cytoplasm. Transketolase (EC 2.2.1.1), encoded by G_MDZ5629266__46__1 [MDZ5629266.1] or G_MDZ5629612__46__1 [MDZ5629612.1] or G_MDZ5629266__46__1 [MDZ5629266.1].
- Alpha-D-Ribose 5-phosphate <-> D-Ribulose 5-phosphate in the cytoplasm. Ribose-5-phosphate isomerase (EC 5.3.1.6), encoded by G_MDZ5627470__46__1 [MDZ5627470.1].
- D-Ribulose 5-phosphate <-> D-Xylulose 5-phosphate in the cytoplasm. Ribulose 5-phosphate 3-epimerase (EC 5.1.3.1), encoded by G_MDZ5627873__46__1 [MDZ5627873.1].
- NADP+ + D-Glucose 6-phosphate <-> H+ + 6-phospho-D-glucono-1,5-lactone + NADPH in the cytoplasm. Glucose 6-phosphate dehydrogenase (EC 1.1.1.363, 1.1.1.49), encoded by G_MDZ5628575__46__1 [MDZ5628575.1].
- H2O + 6-phospho-D-glucono-1,5-lactone -> H+ + 6-Phospho-D-gluconate in the cytoplasm. 6-phosphogluconolactonase (EC 3.1.1.31), encoded by G_MDZ5626486__46__1 [MDZ5626486.1].
- 6-Phospho-D-gluconate -> H2O + 2-Dehydro-3-deoxy-D-gluconate 6-phosphate in the cytoplasm. 6-phosphogluconate dehydratase (EC 4.2.1.12), encoded by G_MDZ5624352__46__1 [MDZ5624352.1].
- 2-Dehydro-3-deoxy-D-gluconate 6-phosphate -> Glyceraldehyde 3-phosphate + Pyruvate in the cytoplasm. 2-dehydro-3-deoxy-phosphogluconate aldolase (EC 4.1.2.14, 4.1.2.55), encoded by G_MDZ5623704__46__1 [MDZ5623704.1].
- 6-Phospho-D-gluconate + NADP+ -> D-Ribulose 5-phosphate + NADPH + CO2 in the cytoplasm. Phosphogluconate dehydrogenase (EC 1.1.1.44, 1.1.1.351), no gene assigned.

Genes: G_MDZ5623704__46__1, G_MDZ5627873__46__1, G_MDZ5624525__46__1, G_MDZ5629266__46__1, G_MDZ5629612__46__1, G_MDZ5624352__46__1, G_MDZ5628659__46__1, G_MDZ5629611__46__1, G_MDZ5627470__46__1, G_MDZ5628575__46__1, G_MDZ5626486__46__1